One subsystem of 1491.662 (emmamglass/PATHGENN), a genome-scale metabolic model of Clostridium botulinum: 5 reactions and 11 genes.
The model file names no subsystems; reactions are grouped by the subsystem or pathway that their identifiers have in BiGG, VMH, KEGG or MetaCyc, so a group may be only a fragment of its pathway.
Identifiers like ctc:CTC_01387 are KEGG genes, often of other species, which seem to stand in for this genome's matching genes.

1. Butanoyl-CoA:oxygen 2-oxidoreductase, EC 1.3.3.6, 1.3.8.1, 1.3.99.-
   FAD + Butyryl-CoA ⇌ Crotonyl-CoA + FADH2  (cytosol)
   Genes: ctc:CTC_01387 or cby:CLM_3611 or fnu:FN1424 or cazo:G3A45_00360

2. Probable Enoyl-Coa Hydratase/Isomerase, EC 4.2.1.-, 4.2.1.17, 4.2.1.55
   H2O + Crotonyl-CoA ⇌ (S)-3-Hydroxybutyryl-CoA  (cytosol)
   Genes: cby:CLM_3614

3. primary_alcohol:NAD+ oxidoreductase, EC 1.1.1.1, 1.1.1.71
   1-Alcohol + NAD ⇌ NADH + H+ + RCHO  (cytosol)
   Genes: mta:Moth_1911 or dsa:Desal_0467 or cby:CLM_0413 or tex:Teth514_0627

4. Aldehyde:NAD+ oxidoreductase, EC 1.2.1.3, 1.2.1.5
   RCHO + H2O + NAD ⇌ Fatty acid + NADH + 2 H+  (cytosol)
   Genes: cbf:CLI_1188

5. Acetyl-Coa C-Acyltransferase, Putative / 3-Ketoacyl-Coa Thiolase, Putative, EC 2.3.1.9
   2 Acetyl-CoA ⇌ CoA + Acetoacetyl-CoA  (cytosol)
   Genes: cba:CLB_3236

Subsystem: Fatty Acid Degradation